# Biosynthesis of secondary metabolites - Methanolobus sp. ZRKC1
KEGG pathway mezk01110
Organism: Methanolobus sp. ZRKC1
Genes are placed on KEGG's reference pathway by orthology. The organism may not use every step.
Only part of this genome's gene assignments is listed here.
Class: Pathway map

[Reactions]
  3-(Imidazol-4-yl)-2-oxopropyl phosphate <=> L-Histidinol phosphate. L-Histidinol phosphate + 2-Oxoglutarate <=> 3-(Imidazol-4-yl)-2-oxopropyl phosphate + L-Glutamate (R03243, EC 2.6.1.9). Catalysed by histidinol-phosphate aminotransferase: hisC (V7O59_02910).
  L-Glutamyl-tRNA(Glu) <=> (S)-4-Amino-5-oxopentanoate. L-Glutamyl-tRNA(Glu) + NADPH + H+ <=> (S)-4-Amino-5-oxopentanoate + tRNA(Glu) + NADP+ (R04109, EC 1.2.1.70). Catalysed by glutamyl-tRNA reductase: hemA (V7O59_02010).
  6,7-Dimethyl-8-(D-ribityl)lumazine <=> Riboflavin. 2 6,7-Dimethyl-8-(D-ribityl)lumazine <=> Riboflavin + 5-Amino-6-(1-D-ribitylamino)uracil (R00066, EC 2.5.1.9). Catalysed by riboflavin synthase: ribC (V7O59_14970).
  3,4-Dihydroxy-L-phenylalanine <=> 4,5-seco-Dopa. 3,4-Dihydroxy-L-phenylalanine + Oxygen <=> 4,5-seco-Dopa (R08836, EC 1.13.11.-). Catalysed by 4,5-DOPA dioxygenase extradiol: ygiD (V7O59_03150).
  (2S,4S)-4-Hydroxy-2,3,4,5-tetrahydrodipicolinate <=> 2,3,4,5-Tetrahydrodipicolinate. 2,3,4,5-Tetrahydrodipicolinate + NAD+ + H2O <=> (2S,4S)-4-Hydroxy-2,3,4,5-tetrahydrodipicolinate + NADH + H+ (R04198, EC 1.17.1.8). Catalysed by 4-hydroxy-tetrahydrodipicolinate reductase: dapB (V7O59_07645).
  (2S,4S)-4-Hydroxy-2,3,4,5-tetrahydrodipicolinate <=> 2,3,4,5-Tetrahydrodipicolinate. 2,3,4,5-Tetrahydrodipicolinate + NADP+ + H2O <=> (2S,4S)-4-Hydroxy-2,3,4,5-tetrahydrodipicolinate + NADPH + H+ (R04199, EC 1.17.1.8). Catalysed by 4-hydroxy-tetrahydrodipicolinate reductase: dapB.
  L-Aspartate <=> beta-Alanine. L-Aspartate <=> beta-Alanine + CO2 (R00489, EC 4.1.1.11). Catalysed by tyrosine decarboxylase / aspartate 1-decarboxylase: mfnA (V7O59_05905).
  Phenylpyruvate <=> L-Phenylalanine. L-Phenylalanine + 2-Oxoglutarate <=> Phenylpyruvate + L-Glutamate (R00694, EC 2.6.1.9). Catalysed by histidinol-phosphate aminotransferase: hisC.
  Pyruvate <=> Phosphoenolpyruvate. ATP + Pyruvate <=> ADP + Phosphoenolpyruvate (R00200, EC 2.7.1.40). Catalysed by pyruvate kinase: pyk (V7O59_09430).
  L-Tyrosine <=> 3-(4-Hydroxyphenyl)pyruvate. L-Tyrosine + 2-Oxoglutarate <=> 3-(4-Hydroxyphenyl)pyruvate + L-Glutamate (R00734, EC 2.6.1.9). Catalysed by histidinol-phosphate aminotransferase: hisC.
  L-Tyrosine <=> Tyramine. L-Tyrosine <=> Tyramine + CO2 (R00736, EC 4.1.1.25). Catalysed by tyrosine decarboxylase / aspartate 1-decarboxylase: mfnA.
  Menaquinone <=> Menaquinol. Menaquinone + H+ + NADH <=> Menaquinol + NAD+ (R02964, EC 1.6.5.2). Catalysed by NAD(P)H dehydrogenase (quinone): wrbA (V7O59_04610).
  Phylloquinol <=> Phylloquinone. Phylloquinone + NADH + H+ <=> Phylloquinol + NAD+ (R03816, EC 1.6.5.2). Catalysed by NAD(P)H dehydrogenase (quinone): wrbA.
  N-Acetyl-L-glutamate <=> N-Acetyl-L-glutamate 5-phosphate. ATP + N-Acetyl-L-glutamate <=> ADP + N-Acetyl-L-glutamate 5-phosphate (R02649, EC 2.7.2.8). Catalysed by acetylglutamate kinase: argB (V7O59_07700).
  L-Serine <=> O-Phospho-L-serine. O-Phospho-L-serine + H2O <=> L-Serine + Orthophosphate (R00582, EC 3.1.3.3). Catalysed by phosphoserine phosphatase: serB (V7O59_07315).
  N-Acetyl-L-glutamate 5-semialdehyde <=> N-Acetyl-L-glutamate 5-phosphate. N-Acetyl-L-glutamate 5-semialdehyde + Orthophosphate + NADP+ <=> N-Acetyl-L-glutamate 5-phosphate + NADPH + H+ (R03443, EC 1.2.1.38). Catalysed by N-acetyl-gamma-glutamyl-phosphate reductase: argC (V7O59_08850).
  D-Glyceraldehyde 3-phosphate <=> Glycerone phosphate (R01015, EC 5.3.1.1). Catalysed by triosephosphate isomerase (TIM): tpiA (V7O59_07525).
  Sirohydrochlorin <=> Nickel-sirohydrochlorin. Sirohydrochlorin + Nickel(2+) <=> Nickel-sirohydrochlorin + 2 H+ (R11626, EC 4.99.1.11). Catalysed by sirohydrochlorin cobalto/nickelchelatase: cfbA (V7O59_00880).
  Sulfate <=> Adenylyl sulfate. ATP + Sulfate <=> Diphosphate + Adenylyl sulfate (R00529, EC 2.7.7.4). Catalysed by sulfate adenylyltransferase subunit 2: cysD (V7O59_11925).
  5'-Phosphoribosyl-N-formylglycinamide <=> 2-(Formamido)-N1-(5'-phosphoribosyl)acetamidine. ATP + 5'-Phosphoribosyl-N-formylglycinamide + L-Glutamine + H2O <=> ADP + Orthophosphate + 2-(Formamido)-N1-(5'-phosphoribosyl)acetamidine + L-Glutamate (R04463, EC 6.3.5.3). Catalysed by phosphoribosylformylglycinamidine synthase subunit PurL: purL (V7O59_04410).
  2-(Formamido)-N1-(5'-phosphoribosyl)acetamidine <=> Aminoimidazole ribotide. ATP + 2-(Formamido)-N1-(5'-phosphoribosyl)acetamidine <=> ADP + Orthophosphate + Aminoimidazole ribotide (R04208, EC 6.3.3.1). Catalysed by phosphoribosylformylglycinamidine cyclo-ligase: purM (V7O59_03495).
